modelKMX_EST (edkerk/pcSecYeastSpecies): Reactions with no subsystem (part 68 of 107)
Organism: an organism or community that the file does not name
17129 reactions and 738 genes.

reaction | equation | compartment | EC | gene rule | PMID
r_KLMA_10655_peptide_translation | 3137 ATP + 6274 H2O + 3137 GTP + 96 Val-tRNA(Val) + 79 Ile-tRNA(Ile) + 138 Leu-tRNA(Leu) + 25 Trp-tRNA(Trp) + 48 Met-tRNA(Met) + 34 Cys-tRNA(Cys) + 38 His-tRNA(His) + 71 Tyr-tRNA(Tyr) + 107 Ala-tRNA(Ala) + 57 Asn-tRNA(Asn) + 62 Gln-tRNA(Gln) + 101 Gly-tRNA(Gly) + 92 Lys-tRNA(Lys) + 89 Phe-tRNA(Phe) + 66 Pro-tRNA(Pro) + 124 Ser-tRNA(Ser) + 95 Thr-tRNA(Thr) + 79 Asp-tRNA(Asp) + 78 s_0428 + 89 s_0748 -> 6274 H+ + 3137 ADP + 6274 phosphate + 3137 GDP + 96 tRNA(Val), cytoplasmic + 79 tRNA(Ile), cytoplasmic + 138 tRNA(Leu), cytoplasmic + 25 tRNA(Trp), cytoplasmic + 48 tRNA(Met), cytoplasmic + 34 tRNA(Cys), cytoplasmic + 38 tRNA(His), cytoplasmic + 71 tRNA(Tyr), cytoplasmic + 107 tRNA(Ala), cytoplasmic + 57 tRNA(Asn), cytoplasmic + 62 tRNA(Gln), cytoplasmic + 101 tRNA(Gly), cytoplasmic + 92 tRNA(Lys), cytoplasmic + 89 tRNA(Phe), cytoplasmic + 66 tRNA(Pro), cytoplasmic + 124 tRNA(Ser), cytoplasmic + 95 tRNA(Thr), cytoplasmic + 79 tRNA(Asp), cytoplasmic + KLMA 10655 peptide + 78 s_1583 + 89 s_1591 | cytoplasm | - | - | -
r_KLMA_10656_peptide_translation | 2343 ATP + 4686 H2O + 2343 GTP + 71 Val-tRNA(Val) + 83 Ile-tRNA(Ile) + 107 Leu-tRNA(Leu) + 17 Trp-tRNA(Trp) + 30 Met-tRNA(Met) + 20 Cys-tRNA(Cys) + 25 His-tRNA(His) + 46 Tyr-tRNA(Tyr) + 70 Ala-tRNA(Ala) + 56 Asn-tRNA(Asn) + 37 Gln-tRNA(Gln) + 59 Gly-tRNA(Gly) + 78 Lys-tRNA(Lys) + 54 Phe-tRNA(Phe) + 61 Pro-tRNA(Pro) + 101 Ser-tRNA(Ser) + 70 Thr-tRNA(Thr) + 76 Asp-tRNA(Asp) + 52 s_0428 + 58 s_0748 -> 4686 H+ + 2343 ADP + 4686 phosphate + 2343 GDP + 71 tRNA(Val), cytoplasmic + 83 tRNA(Ile), cytoplasmic + 107 tRNA(Leu), cytoplasmic + 17 tRNA(Trp), cytoplasmic + 30 tRNA(Met), cytoplasmic + 20 tRNA(Cys), cytoplasmic + 25 tRNA(His), cytoplasmic + 46 tRNA(Tyr), cytoplasmic + 70 tRNA(Ala), cytoplasmic + 56 tRNA(Asn), cytoplasmic + 37 tRNA(Gln), cytoplasmic + 59 tRNA(Gly), cytoplasmic + 78 tRNA(Lys), cytoplasmic + 54 tRNA(Phe), cytoplasmic + 61 tRNA(Pro), cytoplasmic + 101 tRNA(Ser), cytoplasmic + 70 tRNA(Thr), cytoplasmic + 76 tRNA(Asp), cytoplasmic + KLMA 10656 peptide + 52 s_1583 + 58 s_1591 | cytoplasm | - | - | -
r_KLMA_10658_peptide_translation | 1833 ATP + 3666 H2O + 1833 GTP + 53 Val-tRNA(Val) + 54 Ile-tRNA(Ile) + 83 Leu-tRNA(Leu) + 15 Trp-tRNA(Trp) + 28 Met-tRNA(Met) + 14 Cys-tRNA(Cys) + 19 His-tRNA(His) + 45 Tyr-tRNA(Tyr) + 62 Ala-tRNA(Ala) + 46 Asn-tRNA(Asn) + 35 Gln-tRNA(Gln) + 43 Gly-tRNA(Gly) + 52 Lys-tRNA(Lys) + 51 Phe-tRNA(Phe) + 44 Pro-tRNA(Pro) + 74 Ser-tRNA(Ser) + 53 Thr-tRNA(Thr) + 45 Asp-tRNA(Asp) + 47 s_0428 + 53 s_0748 -> 3666 H+ + 1833 ADP + 3666 phosphate + 1833 GDP + 53 tRNA(Val), cytoplasmic + 54 tRNA(Ile), cytoplasmic + 83 tRNA(Leu), cytoplasmic + 15 tRNA(Trp), cytoplasmic + 28 tRNA(Met), cytoplasmic + 14 tRNA(Cys), cytoplasmic + 19 tRNA(His), cytoplasmic + 45 tRNA(Tyr), cytoplasmic + 62 tRNA(Ala), cytoplasmic + 46 tRNA(Asn), cytoplasmic + 35 tRNA(Gln), cytoplasmic + 43 tRNA(Gly), cytoplasmic + 52 tRNA(Lys), cytoplasmic + 51 tRNA(Phe), cytoplasmic + 44 tRNA(Pro), cytoplasmic + 74 tRNA(Ser), cytoplasmic + 53 tRNA(Thr), cytoplasmic + 45 tRNA(Asp), cytoplasmic + KLMA 10658 peptide + 47 s_1583 + 53 s_1591 | cytoplasm | - | - | -
r_KLMA_10663_peptide_translation | 307 ATP + 614 H2O + 307 GTP + 11 Val-tRNA(Val) + 10 Ile-tRNA(Ile) + 16 Leu-tRNA(Leu) + 3 Trp-tRNA(Trp) + 3 Met-tRNA(Met) + Cys-tRNA(Cys) + 2 His-tRNA(His) + 5 Tyr-tRNA(Tyr) + 12 Ala-tRNA(Ala) + 5 Asn-tRNA(Asn) + 5 Gln-tRNA(Gln) + 12 Gly-tRNA(Gly) + 13 Lys-tRNA(Lys) + 6 Phe-tRNA(Phe) + 7 Pro-tRNA(Pro) + 8 Ser-tRNA(Ser) + 8 Thr-tRNA(Thr) + 9 Asp-tRNA(Asp) + 7 s_0428 + 10 s_0748 -> 614 H+ + 307 ADP + 614 phosphate + 307 GDP + 11 tRNA(Val), cytoplasmic + 10 tRNA(Ile), cytoplasmic + 16 tRNA(Leu), cytoplasmic + 3 tRNA(Trp), cytoplasmic + 3 tRNA(Met), cytoplasmic + tRNA(Cys), cytoplasmic + 2 tRNA(His), cytoplasmic + 5 tRNA(Tyr), cytoplasmic + 12 tRNA(Ala), cytoplasmic + 5 tRNA(Asn), cytoplasmic + 5 tRNA(Gln), cytoplasmic + 12 tRNA(Gly), cytoplasmic + 13 tRNA(Lys), cytoplasmic + 6 tRNA(Phe), cytoplasmic + 7 tRNA(Pro), cytoplasmic + 8 tRNA(Ser), cytoplasmic + 8 tRNA(Thr), cytoplasmic + 9 tRNA(Asp), cytoplasmic + KLMA 10663 peptide + 7 s_1583 + 10 s_1591 | cytoplasm | - | - | -
r_KLMA_10670_peptide_translation | 1113 ATP + 2226 H2O + 1113 GTP + 39 Val-tRNA(Val) + 30 Ile-tRNA(Ile) + 51 Leu-tRNA(Leu) + Trp-tRNA(Trp) + 11 Met-tRNA(Met) + 3 Cys-tRNA(Cys) + 13 His-tRNA(His) + 16 Tyr-tRNA(Tyr) + 42 Ala-tRNA(Ala) + 16 Asn-tRNA(Asn) + 26 Gln-tRNA(Gln) + 32 Gly-tRNA(Gly) + 45 Lys-tRNA(Lys) + 28 Phe-tRNA(Phe) + 24 Pro-tRNA(Pro) + 28 Ser-tRNA(Ser) + 25 Thr-tRNA(Thr) + 29 Asp-tRNA(Asp) + 35 s_0428 + 62 s_0748 -> 2226 H+ + 1113 ADP + 2226 phosphate + 1113 GDP + 39 tRNA(Val), cytoplasmic + 30 tRNA(Ile), cytoplasmic + 51 tRNA(Leu), cytoplasmic + tRNA(Trp), cytoplasmic + 11 tRNA(Met), cytoplasmic + 3 tRNA(Cys), cytoplasmic + 13 tRNA(His), cytoplasmic + 16 tRNA(Tyr), cytoplasmic + 42 tRNA(Ala), cytoplasmic + 16 tRNA(Asn), cytoplasmic + 26 tRNA(Gln), cytoplasmic + 32 tRNA(Gly), cytoplasmic + 45 tRNA(Lys), cytoplasmic + 28 tRNA(Phe), cytoplasmic + 24 tRNA(Pro), cytoplasmic + 28 tRNA(Ser), cytoplasmic + 25 tRNA(Thr), cytoplasmic + 29 tRNA(Asp), cytoplasmic + KLMA 10670 peptide + 35 s_1583 + 62 s_1591 | cytoplasm | - | - | -
r_KLMA_10673_peptide_translation | 333 ATP + 666 H2O + 333 GTP + 11 Val-tRNA(Val) + 9 Ile-tRNA(Ile) + 13 Leu-tRNA(Leu) + Trp-tRNA(Trp) + 6 Met-tRNA(Met) + 5 Cys-tRNA(Cys) + 9 Tyr-tRNA(Tyr) + 3 Ala-tRNA(Ala) + 8 Asn-tRNA(Asn) + 8 Gln-tRNA(Gln) + 14 Gly-tRNA(Gly) + 17 Lys-tRNA(Lys) + 12 Phe-tRNA(Phe) + 6 Pro-tRNA(Pro) + 8 Ser-tRNA(Ser) + 5 Thr-tRNA(Thr) + 10 Asp-tRNA(Asp) + 8 s_0428 + 13 s_0748 -> 666 H+ + 333 ADP + 666 phosphate + 333 GDP + 11 tRNA(Val), cytoplasmic + 9 tRNA(Ile), cytoplasmic + 13 tRNA(Leu), cytoplasmic + tRNA(Trp), cytoplasmic + 6 tRNA(Met), cytoplasmic + 5 tRNA(Cys), cytoplasmic + 9 tRNA(Tyr), cytoplasmic + 3 tRNA(Ala), cytoplasmic + 8 tRNA(Asn), cytoplasmic + 8 tRNA(Gln), cytoplasmic + 14 tRNA(Gly), cytoplasmic + 17 tRNA(Lys), cytoplasmic + 12 tRNA(Phe), cytoplasmic + 6 tRNA(Pro), cytoplasmic + 8 tRNA(Ser), cytoplasmic + 5 tRNA(Thr), cytoplasmic + 10 tRNA(Asp), cytoplasmic + KLMA 10673 peptide + 8 s_1583 + 13 s_1591 | cytoplasm | - | - | -
r_KLMA_10677_peptide_translation | 891 ATP + 1782 H2O + 891 GTP + 33 Val-tRNA(Val) + 25 Ile-tRNA(Ile) + 38 Leu-tRNA(Leu) + 3 Trp-tRNA(Trp) + 3 Met-tRNA(Met) + 18 His-tRNA(His) + 16 Tyr-tRNA(Tyr) + 42 Ala-tRNA(Ala) + 18 Asn-tRNA(Asn) + 16 Gln-tRNA(Gln) + 42 Gly-tRNA(Gly) + 28 Lys-tRNA(Lys) + 28 Phe-tRNA(Phe) + 23 Pro-tRNA(Pro) + 28 Ser-tRNA(Ser) + 24 Thr-tRNA(Thr) + 25 Asp-tRNA(Asp) + 11 s_0428 + 24 s_0748 -> 1782 H+ + 891 ADP + 1782 phosphate + 891 GDP + 33 tRNA(Val), cytoplasmic + 25 tRNA(Ile), cytoplasmic + 38 tRNA(Leu), cytoplasmic + 3 tRNA(Trp), cytoplasmic + 3 tRNA(Met), cytoplasmic + 18 tRNA(His), cytoplasmic + 16 tRNA(Tyr), cytoplasmic + 42 tRNA(Ala), cytoplasmic + 18 tRNA(Asn), cytoplasmic + 16 tRNA(Gln), cytoplasmic + 42 tRNA(Gly), cytoplasmic + 28 tRNA(Lys), cytoplasmic + 28 tRNA(Phe), cytoplasmic + 23 tRNA(Pro), cytoplasmic + 28 tRNA(Ser), cytoplasmic + 24 tRNA(Thr), cytoplasmic + 25 tRNA(Asp), cytoplasmic + KLMA 10677 peptide + 11 s_1583 + 24 s_1591 | cytoplasm | - | - | -
r_KLMA_10678_peptide_translation | 2695 ATP + 5390 H2O + 2695 GTP + 88 Val-tRNA(Val) + 123 Ile-tRNA(Ile) + 152 Leu-tRNA(Leu) + 14 Trp-tRNA(Trp) + 41 Met-tRNA(Met) + 12 Cys-tRNA(Cys) + 17 His-tRNA(His) + 46 Tyr-tRNA(Tyr) + 86 Ala-tRNA(Ala) + 72 Asn-tRNA(Asn) + 41 Gln-tRNA(Gln) + 67 Gly-tRNA(Gly) + 81 Lys-tRNA(Lys) + 60 Phe-tRNA(Phe) + 49 Pro-tRNA(Pro) + 99 Ser-tRNA(Ser) + 75 Thr-tRNA(Thr) + 72 Asp-tRNA(Asp) + 63 s_0428 + 89 s_0748 -> 5390 H+ + 2695 ADP + 5390 phosphate + 2695 GDP + 88 tRNA(Val), cytoplasmic + 123 tRNA(Ile), cytoplasmic + 152 tRNA(Leu), cytoplasmic + 14 tRNA(Trp), cytoplasmic + 41 tRNA(Met), cytoplasmic + 12 tRNA(Cys), cytoplasmic + 17 tRNA(His), cytoplasmic + 46 tRNA(Tyr), cytoplasmic + 86 tRNA(Ala), cytoplasmic + 72 tRNA(Asn), cytoplasmic + 41 tRNA(Gln), cytoplasmic + 67 tRNA(Gly), cytoplasmic + 81 tRNA(Lys), cytoplasmic + 60 tRNA(Phe), cytoplasmic + 49 tRNA(Pro), cytoplasmic + 99 tRNA(Ser), cytoplasmic + 75 tRNA(Thr), cytoplasmic + 72 tRNA(Asp), cytoplasmic + KLMA 10678 peptide + 63 s_1583 + 89 s_1591 | cytoplasm | - | - | -
r_KLMA_10682_peptide_translation | 641 ATP + 1282 H2O + 641 GTP + 22 Val-tRNA(Val) + 18 Ile-tRNA(Ile) + 24 Leu-tRNA(Leu) + 2 Trp-tRNA(Trp) + 8 Met-tRNA(Met) + 4 Cys-tRNA(Cys) + 7 His-tRNA(His) + 12 Tyr-tRNA(Tyr) + 36 Ala-tRNA(Ala) + 10 Asn-tRNA(Asn) + 12 Gln-tRNA(Gln) + 28 Gly-tRNA(Gly) + 23 Lys-tRNA(Lys) + 11 Phe-tRNA(Phe) + 13 Pro-tRNA(Pro) + 17 Ser-tRNA(Ser) + 23 Thr-tRNA(Thr) + 16 Asp-tRNA(Asp) + 9 s_0428 + 25 s_0748 -> 1282 H+ + 641 ADP + 1282 phosphate + 641 GDP + 22 tRNA(Val), cytoplasmic + 18 tRNA(Ile), cytoplasmic + 24 tRNA(Leu), cytoplasmic + 2 tRNA(Trp), cytoplasmic + 8 tRNA(Met), cytoplasmic + 4 tRNA(Cys), cytoplasmic + 7 tRNA(His), cytoplasmic + 12 tRNA(Tyr), cytoplasmic + 36 tRNA(Ala), cytoplasmic + 10 tRNA(Asn), cytoplasmic + 12 tRNA(Gln), cytoplasmic + 28 tRNA(Gly), cytoplasmic + 23 tRNA(Lys), cytoplasmic + 11 tRNA(Phe), cytoplasmic + 13 tRNA(Pro), cytoplasmic + 17 tRNA(Ser), cytoplasmic + 23 tRNA(Thr), cytoplasmic + 16 tRNA(Asp), cytoplasmic + KLMA 10682 peptide + 9 s_1583 + 25 s_1591 | cytoplasm | - | - | -
r_KLMA_10683_peptide_translation | 661 ATP + 1322 H2O + 661 GTP + 23 Val-tRNA(Val) + 23 Ile-tRNA(Ile) + 40 Leu-tRNA(Leu) + 5 Trp-tRNA(Trp) + 3 Met-tRNA(Met) + 2 Cys-tRNA(Cys) + 8 His-tRNA(His) + 12 Tyr-tRNA(Tyr) + 19 Ala-tRNA(Ala) + 18 Asn-tRNA(Asn) + 12 Gln-tRNA(Gln) + 20 Gly-tRNA(Gly) + 25 Lys-tRNA(Lys) + 16 Phe-tRNA(Phe) + 17 Pro-tRNA(Pro) + 14 Ser-tRNA(Ser) + 16 Thr-tRNA(Thr) + 18 Asp-tRNA(Asp) + 12 s_0428 + 27 s_0748 -> 1322 H+ + 661 ADP + 1322 phosphate + 661 GDP + 23 tRNA(Val), cytoplasmic + 23 tRNA(Ile), cytoplasmic + 40 tRNA(Leu), cytoplasmic + 5 tRNA(Trp), cytoplasmic + 3 tRNA(Met), cytoplasmic + 2 tRNA(Cys), cytoplasmic + 8 tRNA(His), cytoplasmic + 12 tRNA(Tyr), cytoplasmic + 19 tRNA(Ala), cytoplasmic + 18 tRNA(Asn), cytoplasmic + 12 tRNA(Gln), cytoplasmic + 20 tRNA(Gly), cytoplasmic + 25 tRNA(Lys), cytoplasmic + 16 tRNA(Phe), cytoplasmic + 17 tRNA(Pro), cytoplasmic + 14 tRNA(Ser), cytoplasmic + 16 tRNA(Thr), cytoplasmic + 18 tRNA(Asp), cytoplasmic + KLMA 10683 peptide + 12 s_1583 + 27 s_1591 | cytoplasm | - | - | -
r_KLMA_10684_peptide_translation | 621 ATP + 1242 H2O + 621 GTP + 24 Val-tRNA(Val) + 16 Ile-tRNA(Ile) + 33 Leu-tRNA(Leu) + 7 Trp-tRNA(Trp) + 11 Met-tRNA(Met) + 5 Cys-tRNA(Cys) + 6 His-tRNA(His) + 16 Tyr-tRNA(Tyr) + 22 Ala-tRNA(Ala) + 10 Asn-tRNA(Asn) + 11 Gln-tRNA(Gln) + 18 Gly-tRNA(Gly) + 6 Lys-tRNA(Lys) + 16 Phe-tRNA(Phe) + 14 Pro-tRNA(Pro) + 28 Ser-tRNA(Ser) + 29 Thr-tRNA(Thr) + 12 Asp-tRNA(Asp) + 15 s_0428 + 11 s_0748 -> 1242 H+ + 621 ADP + 1242 phosphate + 621 GDP + 24 tRNA(Val), cytoplasmic + 16 tRNA(Ile), cytoplasmic + 33 tRNA(Leu), cytoplasmic + 7 tRNA(Trp), cytoplasmic + 11 tRNA(Met), cytoplasmic + 5 tRNA(Cys), cytoplasmic + 6 tRNA(His), cytoplasmic + 16 tRNA(Tyr), cytoplasmic + 22 tRNA(Ala), cytoplasmic + 10 tRNA(Asn), cytoplasmic + 11 tRNA(Gln), cytoplasmic + 18 tRNA(Gly), cytoplasmic + 6 tRNA(Lys), cytoplasmic + 16 tRNA(Phe), cytoplasmic + 14 tRNA(Pro), cytoplasmic + 28 tRNA(Ser), cytoplasmic + 29 tRNA(Thr), cytoplasmic + 12 tRNA(Asp), cytoplasmic + KLMA 10684 peptide + 15 s_1583 + 11 s_1591 | cytoplasm | - | - | -
r_KLMA_10689_peptide_translation | 571 ATP + 1142 H2O + 571 GTP + 13 Val-tRNA(Val) + 20 Ile-tRNA(Ile) + 32 Leu-tRNA(Leu) + Trp-tRNA(Trp) + 4 Met-tRNA(Met) + 2 Cys-tRNA(Cys) + 6 His-tRNA(His) + 6 Tyr-tRNA(Tyr) + 14 Ala-tRNA(Ala) + 20 Asn-tRNA(Asn) + 23 Gln-tRNA(Gln) + 9 Gly-tRNA(Gly) + 19 Lys-tRNA(Lys) + 14 Phe-tRNA(Phe) + 3 Pro-tRNA(Pro) + 24 Ser-tRNA(Ser) + 17 Thr-tRNA(Thr) + 14 Asp-tRNA(Asp) + 14 s_0428 + 30 s_0748 -> 1142 H+ + 571 ADP + 1142 phosphate + 571 GDP + 13 tRNA(Val), cytoplasmic + 20 tRNA(Ile), cytoplasmic + 32 tRNA(Leu), cytoplasmic + tRNA(Trp), cytoplasmic + 4 tRNA(Met), cytoplasmic + 2 tRNA(Cys), cytoplasmic + 6 tRNA(His), cytoplasmic + 6 tRNA(Tyr), cytoplasmic + 14 tRNA(Ala), cytoplasmic + 20 tRNA(Asn), cytoplasmic + 23 tRNA(Gln), cytoplasmic + 9 tRNA(Gly), cytoplasmic + 19 tRNA(Lys), cytoplasmic + 14 tRNA(Phe), cytoplasmic + 3 tRNA(Pro), cytoplasmic + 24 tRNA(Ser), cytoplasmic + 17 tRNA(Thr), cytoplasmic + 14 tRNA(Asp), cytoplasmic + KLMA 10689 peptide + 14 s_1583 + 30 s_1591 | cytoplasm | - | - | -
r_KLMA_10692_peptide_translation | 761 ATP + 1522 H2O + 761 GTP + 24 Val-tRNA(Val) + 27 Ile-tRNA(Ile) + 31 Leu-tRNA(Leu) + 3 Trp-tRNA(Trp) + 9 Met-tRNA(Met) + Cys-tRNA(Cys) + 9 His-tRNA(His) + 15 Tyr-tRNA(Tyr) + 23 Ala-tRNA(Ala) + 21 Asn-tRNA(Asn) + 15 Gln-tRNA(Gln) + 17 Gly-tRNA(Gly) + 32 Lys-tRNA(Lys) + 15 Phe-tRNA(Phe) + 19 Pro-tRNA(Pro) + 32 Ser-tRNA(Ser) + 27 Thr-tRNA(Thr) + 26 Asp-tRNA(Asp) + 18 s_0428 + 16 s_0748 -> 1522 H+ + 761 ADP + 1522 phosphate + 761 GDP + 24 tRNA(Val), cytoplasmic + 27 tRNA(Ile), cytoplasmic + 31 tRNA(Leu), cytoplasmic + 3 tRNA(Trp), cytoplasmic + 9 tRNA(Met), cytoplasmic + tRNA(Cys), cytoplasmic + 9 tRNA(His), cytoplasmic + 15 tRNA(Tyr), cytoplasmic + 23 tRNA(Ala), cytoplasmic + 21 tRNA(Asn), cytoplasmic + 15 tRNA(Gln), cytoplasmic + 17 tRNA(Gly), cytoplasmic + 32 tRNA(Lys), cytoplasmic + 15 tRNA(Phe), cytoplasmic + 19 tRNA(Pro), cytoplasmic + 32 tRNA(Ser), cytoplasmic + 27 tRNA(Thr), cytoplasmic + 26 tRNA(Asp), cytoplasmic + KLMA 10692 peptide + 18 s_1583 + 16 s_1591 | cytoplasm | - | - | -
r_KLMA_10695_peptide_translation | 1091 ATP + 2182 H2O + 1091 GTP + 43 Val-tRNA(Val) + 25 Ile-tRNA(Ile) + 58 Leu-tRNA(Leu) + 7 Trp-tRNA(Trp) + 10 Met-tRNA(Met) + 3 Cys-tRNA(Cys) + 6 His-tRNA(His) + 21 Tyr-tRNA(Tyr) + 48 Ala-tRNA(Ala) + 23 Asn-tRNA(Asn) + 22 Gln-tRNA(Gln) + 30 Gly-tRNA(Gly) + 39 Lys-tRNA(Lys) + 23 Phe-tRNA(Phe) + 30 Pro-tRNA(Pro) + 41 Ser-tRNA(Ser) + 39 Thr-tRNA(Thr) + 27 Asp-tRNA(Asp) + 24 s_0428 + 26 s_0748 -> 2182 H+ + 1091 ADP + 2182 phosphate + 1091 GDP + 43 tRNA(Val), cytoplasmic + 25 tRNA(Ile), cytoplasmic + 58 tRNA(Leu), cytoplasmic + 7 tRNA(Trp), cytoplasmic + 10 tRNA(Met), cytoplasmic + 3 tRNA(Cys), cytoplasmic + 6 tRNA(His), cytoplasmic + 21 tRNA(Tyr), cytoplasmic + 48 tRNA(Ala), cytoplasmic + 23 tRNA(Asn), cytoplasmic + 22 tRNA(Gln), cytoplasmic + 30 tRNA(Gly), cytoplasmic + 39 tRNA(Lys), cytoplasmic + 23 tRNA(Phe), cytoplasmic + 30 tRNA(Pro), cytoplasmic + 41 tRNA(Ser), cytoplasmic + 39 tRNA(Thr), cytoplasmic + 27 tRNA(Asp), cytoplasmic + KLMA 10695 peptide + 24 s_1583 + 26 s_1591 | cytoplasm | - | - | -
r_KLMA_10705_peptide_translation | 445 ATP + 890 H2O + 445 GTP + 20 Val-tRNA(Val) + 18 Ile-tRNA(Ile) + 20 Leu-tRNA(Leu) + Trp-tRNA(Trp) + 2 Met-tRNA(Met) + Cys-tRNA(Cys) + 5 His-tRNA(His) + 9 Tyr-tRNA(Tyr) + 12 Ala-tRNA(Ala) + 11 Asn-tRNA(Asn) + 12 Gln-tRNA(Gln) + 12 Gly-tRNA(Gly) + 18 Lys-tRNA(Lys) + 10 Phe-tRNA(Phe) + 11 Pro-tRNA(Pro) + 23 Ser-tRNA(Ser) + 9 Thr-tRNA(Thr) + 14 Asp-tRNA(Asp) + s_0428 + 13 s_0748 -> 890 H+ + 445 ADP + 890 phosphate + 445 GDP + 20 tRNA(Val), cytoplasmic + 18 tRNA(Ile), cytoplasmic + 20 tRNA(Leu), cytoplasmic + tRNA(Trp), cytoplasmic + 2 tRNA(Met), cytoplasmic + tRNA(Cys), cytoplasmic + 5 tRNA(His), cytoplasmic + 9 tRNA(Tyr), cytoplasmic + 12 tRNA(Ala), cytoplasmic + 11 tRNA(Asn), cytoplasmic + 12 tRNA(Gln), cytoplasmic + 12 tRNA(Gly), cytoplasmic + 18 tRNA(Lys), cytoplasmic + 10 tRNA(Phe), cytoplasmic + 11 tRNA(Pro), cytoplasmic + 23 tRNA(Ser), cytoplasmic + 9 tRNA(Thr), cytoplasmic + 14 tRNA(Asp), cytoplasmic + KLMA 10705 peptide + s_1583 + 13 s_1591 | cytoplasm | - | - | -
r_KLMA_10707_peptide_translation | 903 ATP + 1806 H2O + 903 GTP + 32 Val-tRNA(Val) + 21 Ile-tRNA(Ile) + 41 Leu-tRNA(Leu) + 12 Trp-tRNA(Trp) + 13 Met-tRNA(Met) + 2 Cys-tRNA(Cys) + 15 His-tRNA(His) + 16 Tyr-tRNA(Tyr) + 25 Ala-tRNA(Ala) + 21 Asn-tRNA(Asn) + 17 Gln-tRNA(Gln) + 29 Gly-tRNA(Gly) + 22 Lys-tRNA(Lys) + 20 Phe-tRNA(Phe) + 22 Pro-tRNA(Pro) + 35 Ser-tRNA(Ser) + 15 Thr-tRNA(Thr) + 40 Asp-tRNA(Asp) + 25 s_0428 + 28 s_0748 -> 1806 H+ + 903 ADP + 1806 phosphate + 903 GDP + 32 tRNA(Val), cytoplasmic + 21 tRNA(Ile), cytoplasmic + 41 tRNA(Leu), cytoplasmic + 12 tRNA(Trp), cytoplasmic + 13 tRNA(Met), cytoplasmic + 2 tRNA(Cys), cytoplasmic + 15 tRNA(His), cytoplasmic + 16 tRNA(Tyr), cytoplasmic + 25 tRNA(Ala), cytoplasmic + 21 tRNA(Asn), cytoplasmic + 17 tRNA(Gln), cytoplasmic + 29 tRNA(Gly), cytoplasmic + 22 tRNA(Lys), cytoplasmic + 20 tRNA(Phe), cytoplasmic + 22 tRNA(Pro), cytoplasmic + 35 tRNA(Ser), cytoplasmic + 15 tRNA(Thr), cytoplasmic + 40 tRNA(Asp), cytoplasmic + KLMA 10707 peptide + 25 s_1583 + 28 s_1591 | cytoplasm | - | - | -
r_KLMA_10710_peptide_translation | 2415 ATP + 4830 H2O + 2415 GTP + 80 Val-tRNA(Val) + 90 Ile-tRNA(Ile) + 133 Leu-tRNA(Leu) + 13 Trp-tRNA(Trp) + 37 Met-tRNA(Met) + 15 Cys-tRNA(Cys) + 25 His-tRNA(His) + 35 Tyr-tRNA(Tyr) + 92 Ala-tRNA(Ala) + 38 Asn-tRNA(Asn) + 38 Gln-tRNA(Gln) + 72 Gly-tRNA(Gly) + 79 Lys-tRNA(Lys) + 66 Phe-tRNA(Phe) + 62 Pro-tRNA(Pro) + 82 Ser-tRNA(Ser) + 64 Thr-tRNA(Thr) + 67 Asp-tRNA(Asp) + 44 s_0428 + 75 s_0748 -> 4830 H+ + 2415 ADP + 4830 phosphate + 2415 GDP + 80 tRNA(Val), cytoplasmic + 90 tRNA(Ile), cytoplasmic + 133 tRNA(Leu), cytoplasmic + 13 tRNA(Trp), cytoplasmic + 37 tRNA(Met), cytoplasmic + 15 tRNA(Cys), cytoplasmic + 25 tRNA(His), cytoplasmic + 35 tRNA(Tyr), cytoplasmic + 92 tRNA(Ala), cytoplasmic + 38 tRNA(Asn), cytoplasmic + 38 tRNA(Gln), cytoplasmic + 72 tRNA(Gly), cytoplasmic + 79 tRNA(Lys), cytoplasmic + 66 tRNA(Phe), cytoplasmic + 62 tRNA(Pro), cytoplasmic + 82 tRNA(Ser), cytoplasmic + 64 tRNA(Thr), cytoplasmic + 67 tRNA(Asp), cytoplasmic + KLMA 10710 peptide + 44 s_1583 + 75 s_1591 | cytoplasm | - | - | -
r_KLMA_10712_peptide_translation | 1285 ATP + 2570 H2O + 1285 GTP + 58 Val-tRNA(Val) + 43 Ile-tRNA(Ile) + 45 Leu-tRNA(Leu) + Trp-tRNA(Trp) + 12 Met-tRNA(Met) + 4 His-tRNA(His) + 8 Tyr-tRNA(Tyr) + 67 Ala-tRNA(Ala) + 27 Asn-tRNA(Asn) + 30 Gln-tRNA(Gln) + 45 Gly-tRNA(Gly) + 53 Lys-tRNA(Lys) + 21 Phe-tRNA(Phe) + 24 Pro-tRNA(Pro) + 42 Ser-tRNA(Ser) + 39 Thr-tRNA(Thr) + 40 Asp-tRNA(Asp) + 31 s_0428 + 52 s_0748 -> 2570 H+ + 1285 ADP + 2570 phosphate + 1285 GDP + 58 tRNA(Val), cytoplasmic + 43 tRNA(Ile), cytoplasmic + 45 tRNA(Leu), cytoplasmic + tRNA(Trp), cytoplasmic + 12 tRNA(Met), cytoplasmic + 4 tRNA(His), cytoplasmic + 8 tRNA(Tyr), cytoplasmic + 67 tRNA(Ala), cytoplasmic + 27 tRNA(Asn), cytoplasmic + 30 tRNA(Gln), cytoplasmic + 45 tRNA(Gly), cytoplasmic + 53 tRNA(Lys), cytoplasmic + 21 tRNA(Phe), cytoplasmic + 24 tRNA(Pro), cytoplasmic + 42 tRNA(Ser), cytoplasmic + 39 tRNA(Thr), cytoplasmic + 40 tRNA(Asp), cytoplasmic + KLMA 10712 peptide + 31 s_1583 + 52 s_1591 | cytoplasm | - | - | -
r_KLMA_10714_peptide_translation | 637 ATP + 1274 H2O + 637 GTP + 27 Val-tRNA(Val) + 20 Ile-tRNA(Ile) + 28 Leu-tRNA(Leu) + 3 Trp-tRNA(Trp) + 12 Met-tRNA(Met) + 8 Cys-tRNA(Cys) + 10 His-tRNA(His) + 19 Tyr-tRNA(Tyr) + 13 Ala-tRNA(Ala) + 16 Asn-tRNA(Asn) + 11 Gln-tRNA(Gln) + 19 Gly-tRNA(Gly) + 15 Lys-tRNA(Lys) + 13 Phe-tRNA(Phe) + 13 Pro-tRNA(Pro) + 21 Ser-tRNA(Ser) + 13 Thr-tRNA(Thr) + 21 Asp-tRNA(Asp) + 14 s_0428 + 22 s_0748 -> 1274 H+ + 637 ADP + 1274 phosphate + 637 GDP + 27 tRNA(Val), cytoplasmic + 20 tRNA(Ile), cytoplasmic + 28 tRNA(Leu), cytoplasmic + 3 tRNA(Trp), cytoplasmic + 12 tRNA(Met), cytoplasmic + 8 tRNA(Cys), cytoplasmic + 10 tRNA(His), cytoplasmic + 19 tRNA(Tyr), cytoplasmic + 13 tRNA(Ala), cytoplasmic + 16 tRNA(Asn), cytoplasmic + 11 tRNA(Gln), cytoplasmic + 19 tRNA(Gly), cytoplasmic + 15 tRNA(Lys), cytoplasmic + 13 tRNA(Phe), cytoplasmic + 13 tRNA(Pro), cytoplasmic + 21 tRNA(Ser), cytoplasmic + 13 tRNA(Thr), cytoplasmic + 21 tRNA(Asp), cytoplasmic + KLMA 10714 peptide + 14 s_1583 + 22 s_1591 | cytoplasm | - | - | -
r_KLMA_10717_peptide_translation | 323 ATP + 646 H2O + 323 GTP + 16 Val-tRNA(Val) + 16 Ile-tRNA(Ile) + 21 Leu-tRNA(Leu) + 4 Met-tRNA(Met) + 6 Cys-tRNA(Cys) + 6 Tyr-tRNA(Tyr) + 21 Ala-tRNA(Ala) + 2 Asn-tRNA(Asn) + 6 Gln-tRNA(Gln) + 22 Gly-tRNA(Gly) + 3 Lys-tRNA(Lys) + 9 Phe-tRNA(Phe) + 5 Pro-tRNA(Pro) + 8 Ser-tRNA(Ser) + 7 Thr-tRNA(Thr) + 4 Asp-tRNA(Asp) + 4 s_0428 + s_0748 -> 646 H+ + 323 ADP + 646 phosphate + 323 GDP + 16 tRNA(Val), cytoplasmic + 16 tRNA(Ile), cytoplasmic + 21 tRNA(Leu), cytoplasmic + 4 tRNA(Met), cytoplasmic + 6 tRNA(Cys), cytoplasmic + 6 tRNA(Tyr), cytoplasmic + 21 tRNA(Ala), cytoplasmic + 2 tRNA(Asn), cytoplasmic + 6 tRNA(Gln), cytoplasmic + 22 tRNA(Gly), cytoplasmic + 3 tRNA(Lys), cytoplasmic + 9 tRNA(Phe), cytoplasmic + 5 tRNA(Pro), cytoplasmic + 8 tRNA(Ser), cytoplasmic + 7 tRNA(Thr), cytoplasmic + 4 tRNA(Asp), cytoplasmic + KLMA 10717 peptide + 4 s_1583 + s_1591 | cytoplasm | - | - | -
r_KLMA_10731_peptide_translation | 537 ATP + 1074 H2O + 537 GTP + 21 Val-tRNA(Val) + 15 Ile-tRNA(Ile) + 27 Leu-tRNA(Leu) + 3 Trp-tRNA(Trp) + 6 Met-tRNA(Met) + 2 Cys-tRNA(Cys) + 5 His-tRNA(His) + 9 Tyr-tRNA(Tyr) + 24 Ala-tRNA(Ala) + 6 Asn-tRNA(Asn) + 6 Gln-tRNA(Gln) + 28 Gly-tRNA(Gly) + 20 Lys-tRNA(Lys) + 8 Phe-tRNA(Phe) + 6 Pro-tRNA(Pro) + 15 Ser-tRNA(Ser) + 13 Thr-tRNA(Thr) + 17 Asp-tRNA(Asp) + 16 s_0428 + 21 s_0748 -> 1074 H+ + 537 ADP + 1074 phosphate + 537 GDP + 21 tRNA(Val), cytoplasmic + 15 tRNA(Ile), cytoplasmic + 27 tRNA(Leu), cytoplasmic + 3 tRNA(Trp), cytoplasmic + 6 tRNA(Met), cytoplasmic + 2 tRNA(Cys), cytoplasmic + 5 tRNA(His), cytoplasmic + 9 tRNA(Tyr), cytoplasmic + 24 tRNA(Ala), cytoplasmic + 6 tRNA(Asn), cytoplasmic + 6 tRNA(Gln), cytoplasmic + 28 tRNA(Gly), cytoplasmic + 20 tRNA(Lys), cytoplasmic + 8 tRNA(Phe), cytoplasmic + 6 tRNA(Pro), cytoplasmic + 15 tRNA(Ser), cytoplasmic + 13 tRNA(Thr), cytoplasmic + 17 tRNA(Asp), cytoplasmic + KLMA 10731 peptide + 16 s_1583 + 21 s_1591 | cytoplasm | - | - | -
r_KLMA_10735_peptide_translation | 437 ATP + 874 H2O + 437 GTP + 13 Val-tRNA(Val) + 19 Ile-tRNA(Ile) + 25 Leu-tRNA(Leu) + 6 Met-tRNA(Met) + 5 Cys-tRNA(Cys) + 3 His-tRNA(His) + 8 Tyr-tRNA(Tyr) + 10 Ala-tRNA(Ala) + 5 Asn-tRNA(Asn) + 7 Gln-tRNA(Gln) + 17 Gly-tRNA(Gly) + 13 Lys-tRNA(Lys) + 11 Phe-tRNA(Phe) + 10 Pro-tRNA(Pro) + 11 Ser-tRNA(Ser) + 12 Thr-tRNA(Thr) + 16 Asp-tRNA(Asp) + 14 s_0428 + 13 s_0748 -> 874 H+ + 437 ADP + 874 phosphate + 437 GDP + 13 tRNA(Val), cytoplasmic + 19 tRNA(Ile), cytoplasmic + 25 tRNA(Leu), cytoplasmic + 6 tRNA(Met), cytoplasmic + 5 tRNA(Cys), cytoplasmic + 3 tRNA(His), cytoplasmic + 8 tRNA(Tyr), cytoplasmic + 10 tRNA(Ala), cytoplasmic + 5 tRNA(Asn), cytoplasmic + 7 tRNA(Gln), cytoplasmic + 17 tRNA(Gly), cytoplasmic + 13 tRNA(Lys), cytoplasmic + 11 tRNA(Phe), cytoplasmic + 10 tRNA(Pro), cytoplasmic + 11 tRNA(Ser), cytoplasmic + 12 tRNA(Thr), cytoplasmic + 16 tRNA(Asp), cytoplasmic + KLMA 10735 peptide + 14 s_1583 + 13 s_1591 | cytoplasm | - | - | -
r_KLMA_10739_peptide_translation | 863 ATP + 1726 H2O + 863 GTP + 28 Val-tRNA(Val) + 17 Ile-tRNA(Ile) + 27 Leu-tRNA(Leu) + 12 Trp-tRNA(Trp) + 13 Met-tRNA(Met) + 8 Cys-tRNA(Cys) + 11 His-tRNA(His) + 24 Tyr-tRNA(Tyr) + 28 Ala-tRNA(Ala) + 19 Asn-tRNA(Asn) + 12 Gln-tRNA(Gln) + 21 Gly-tRNA(Gly) + 33 Lys-tRNA(Lys) + 32 Phe-tRNA(Phe) + 27 Pro-tRNA(Pro) + 27 Ser-tRNA(Ser) + 19 Thr-tRNA(Thr) + 24 Asp-tRNA(Asp) + 19 s_0428 + 30 s_0748 -> 1726 H+ + 863 ADP + 1726 phosphate + 863 GDP + 28 tRNA(Val), cytoplasmic + 17 tRNA(Ile), cytoplasmic + 27 tRNA(Leu), cytoplasmic + 12 tRNA(Trp), cytoplasmic + 13 tRNA(Met), cytoplasmic + 8 tRNA(Cys), cytoplasmic + 11 tRNA(His), cytoplasmic + 24 tRNA(Tyr), cytoplasmic + 28 tRNA(Ala), cytoplasmic + 19 tRNA(Asn), cytoplasmic + 12 tRNA(Gln), cytoplasmic + 21 tRNA(Gly), cytoplasmic + 33 tRNA(Lys), cytoplasmic + 32 tRNA(Phe), cytoplasmic + 27 tRNA(Pro), cytoplasmic + 27 tRNA(Ser), cytoplasmic + 19 tRNA(Thr), cytoplasmic + 24 tRNA(Asp), cytoplasmic + KLMA 10739 peptide + 19 s_1583 + 30 s_1591 | cytoplasm | - | - | -
r_KLMA_10741_peptide_translation | 663 ATP + 1326 H2O + 663 GTP + 23 Val-tRNA(Val) + 24 Ile-tRNA(Ile) + 37 Leu-tRNA(Leu) + 3 Trp-tRNA(Trp) + 6 Met-tRNA(Met) + 8 Cys-tRNA(Cys) + 15 His-tRNA(His) + 14 Tyr-tRNA(Tyr) + 7 Ala-tRNA(Ala) + 20 Asn-tRNA(Asn) + 13 Gln-tRNA(Gln) + 22 Gly-tRNA(Gly) + 26 Lys-tRNA(Lys) + 17 Phe-tRNA(Phe) + 13 Pro-tRNA(Pro) + 21 Ser-tRNA(Ser) + 15 Thr-tRNA(Thr) + 20 Asp-tRNA(Asp) + 10 s_0428 + 17 s_0748 -> 1326 H+ + 663 ADP + 1326 phosphate + 663 GDP + 23 tRNA(Val), cytoplasmic + 24 tRNA(Ile), cytoplasmic + 37 tRNA(Leu), cytoplasmic + 3 tRNA(Trp), cytoplasmic + 6 tRNA(Met), cytoplasmic + 8 tRNA(Cys), cytoplasmic + 15 tRNA(His), cytoplasmic + 14 tRNA(Tyr), cytoplasmic + 7 tRNA(Ala), cytoplasmic + 20 tRNA(Asn), cytoplasmic + 13 tRNA(Gln), cytoplasmic + 22 tRNA(Gly), cytoplasmic + 26 tRNA(Lys), cytoplasmic + 17 tRNA(Phe), cytoplasmic + 13 tRNA(Pro), cytoplasmic + 21 tRNA(Ser), cytoplasmic + 15 tRNA(Thr), cytoplasmic + 20 tRNA(Asp), cytoplasmic + KLMA 10741 peptide + 10 s_1583 + 17 s_1591 | cytoplasm | - | - | -
r_KLMA_10742_peptide_translation | 1017 ATP + 2034 H2O + 1017 GTP + 39 Val-tRNA(Val) + 42 Ile-tRNA(Ile) + 37 Leu-tRNA(Leu) + 4 Trp-tRNA(Trp) + 7 Met-tRNA(Met) + 3 Cys-tRNA(Cys) + 3 His-tRNA(His) + 17 Tyr-tRNA(Tyr) + 49 Ala-tRNA(Ala) + 28 Asn-tRNA(Asn) + 14 Gln-tRNA(Gln) + 43 Gly-tRNA(Gly) + 37 Lys-tRNA(Lys) + 22 Phe-tRNA(Phe) + 21 Pro-tRNA(Pro) + 33 Ser-tRNA(Ser) + 31 Thr-tRNA(Thr) + 23 Asp-tRNA(Asp) + 17 s_0428 + 38 s_0748 -> 2034 H+ + 1017 ADP + 2034 phosphate + 1017 GDP + 39 tRNA(Val), cytoplasmic + 42 tRNA(Ile), cytoplasmic + 37 tRNA(Leu), cytoplasmic + 4 tRNA(Trp), cytoplasmic + 7 tRNA(Met), cytoplasmic + 3 tRNA(Cys), cytoplasmic + 3 tRNA(His), cytoplasmic + 17 tRNA(Tyr), cytoplasmic + 49 tRNA(Ala), cytoplasmic + 28 tRNA(Asn), cytoplasmic + 14 tRNA(Gln), cytoplasmic + 43 tRNA(Gly), cytoplasmic + 37 tRNA(Lys), cytoplasmic + 22 tRNA(Phe), cytoplasmic + 21 tRNA(Pro), cytoplasmic + 33 tRNA(Ser), cytoplasmic + 31 tRNA(Thr), cytoplasmic + 23 tRNA(Asp), cytoplasmic + KLMA 10742 peptide + 17 s_1583 + 38 s_1591 | cytoplasm | - | - | -
r_KLMA_10747_peptide_translation | 713 ATP + 1426 H2O + 713 GTP + 23 Val-tRNA(Val) + 16 Ile-tRNA(Ile) + 44 Leu-tRNA(Leu) + 4 Trp-tRNA(Trp) + 5 Met-tRNA(Met) + 10 Cys-tRNA(Cys) + 8 His-tRNA(His) + 15 Tyr-tRNA(Tyr) + 23 Ala-tRNA(Ala) + 18 Asn-tRNA(Asn) + 13 Gln-tRNA(Gln) + 16 Gly-tRNA(Gly) + 26 Lys-tRNA(Lys) + 16 Phe-tRNA(Phe) + 16 Pro-tRNA(Pro) + 25 Ser-tRNA(Ser) + 15 Thr-tRNA(Thr) + 19 Asp-tRNA(Asp) + 11 s_0428 + 33 s_0748 -> 1426 H+ + 713 ADP + 1426 phosphate + 713 GDP + 23 tRNA(Val), cytoplasmic + 16 tRNA(Ile), cytoplasmic + 44 tRNA(Leu), cytoplasmic + 4 tRNA(Trp), cytoplasmic + 5 tRNA(Met), cytoplasmic + 10 tRNA(Cys), cytoplasmic + 8 tRNA(His), cytoplasmic + 15 tRNA(Tyr), cytoplasmic + 23 tRNA(Ala), cytoplasmic + 18 tRNA(Asn), cytoplasmic + 13 tRNA(Gln), cytoplasmic + 16 tRNA(Gly), cytoplasmic + 26 tRNA(Lys), cytoplasmic + 16 tRNA(Phe), cytoplasmic + 16 tRNA(Pro), cytoplasmic + 25 tRNA(Ser), cytoplasmic + 15 tRNA(Thr), cytoplasmic + 19 tRNA(Asp), cytoplasmic + KLMA 10747 peptide + 11 s_1583 + 33 s_1591 | cytoplasm | - | - | -
r_KLMA_10752_peptide_translation | 625 ATP + 1250 H2O + 625 GTP + 15 Val-tRNA(Val) + 27 Ile-tRNA(Ile) + 39 Leu-tRNA(Leu) + 2 Trp-tRNA(Trp) + 6 Met-tRNA(Met) + 2 Cys-tRNA(Cys) + 6 His-tRNA(His) + 13 Tyr-tRNA(Tyr) + 22 Ala-tRNA(Ala) + 14 Asn-tRNA(Asn) + 12 Gln-tRNA(Gln) + 15 Gly-tRNA(Gly) + 24 Lys-tRNA(Lys) + 12 Phe-tRNA(Phe) + 10 Pro-tRNA(Pro) + 23 Ser-tRNA(Ser) + 14 Thr-tRNA(Thr) + 24 Asp-tRNA(Asp) + 11 s_0428 + 21 s_0748 -> 1250 H+ + 625 ADP + 1250 phosphate + 625 GDP + 15 tRNA(Val), cytoplasmic + 27 tRNA(Ile), cytoplasmic + 39 tRNA(Leu), cytoplasmic + 2 tRNA(Trp), cytoplasmic + 6 tRNA(Met), cytoplasmic + 2 tRNA(Cys), cytoplasmic + 6 tRNA(His), cytoplasmic + 13 tRNA(Tyr), cytoplasmic + 22 tRNA(Ala), cytoplasmic + 14 tRNA(Asn), cytoplasmic + 12 tRNA(Gln), cytoplasmic + 15 tRNA(Gly), cytoplasmic + 24 tRNA(Lys), cytoplasmic + 12 tRNA(Phe), cytoplasmic + 10 tRNA(Pro), cytoplasmic + 23 tRNA(Ser), cytoplasmic + 14 tRNA(Thr), cytoplasmic + 24 tRNA(Asp), cytoplasmic + KLMA 10752 peptide + 11 s_1583 + 21 s_1591 | cytoplasm | - | - | -
r_KLMA_10762_peptide_translation | 547 ATP + 1094 H2O + 547 GTP + 16 Val-tRNA(Val) + 30 Ile-tRNA(Ile) + 39 Leu-tRNA(Leu) + 8 Trp-tRNA(Trp) + 7 Met-tRNA(Met) + 5 Cys-tRNA(Cys) + 9 His-tRNA(His) + 16 Tyr-tRNA(Tyr) + 8 Ala-tRNA(Ala) + 9 Asn-tRNA(Asn) + 11 Gln-tRNA(Gln) + 6 Gly-tRNA(Gly) + 14 Lys-tRNA(Lys) + 15 Phe-tRNA(Phe) + 14 Pro-tRNA(Pro) + 27 Ser-tRNA(Ser) + 20 Thr-tRNA(Thr) + 6 Asp-tRNA(Asp) + 8 s_0428 + 5 s_0748 -> 1094 H+ + 547 ADP + 1094 phosphate + 547 GDP + 16 tRNA(Val), cytoplasmic + 30 tRNA(Ile), cytoplasmic + 39 tRNA(Leu), cytoplasmic + 8 tRNA(Trp), cytoplasmic + 7 tRNA(Met), cytoplasmic + 5 tRNA(Cys), cytoplasmic + 9 tRNA(His), cytoplasmic + 16 tRNA(Tyr), cytoplasmic + 8 tRNA(Ala), cytoplasmic + 9 tRNA(Asn), cytoplasmic + 11 tRNA(Gln), cytoplasmic + 6 tRNA(Gly), cytoplasmic + 14 tRNA(Lys), cytoplasmic + 15 tRNA(Phe), cytoplasmic + 14 tRNA(Pro), cytoplasmic + 27 tRNA(Ser), cytoplasmic + 20 tRNA(Thr), cytoplasmic + 6 tRNA(Asp), cytoplasmic + KLMA 10762 peptide + 8 s_1583 + 5 s_1591 | cytoplasm | - | - | -
r_KLMA_10763_peptide_translation | 1113 ATP + 2226 H2O + 1113 GTP + 35 Val-tRNA(Val) + 32 Ile-tRNA(Ile) + 48 Leu-tRNA(Leu) + 9 Trp-tRNA(Trp) + 11 Met-tRNA(Met) + 19 His-tRNA(His) + 14 Tyr-tRNA(Tyr) + 47 Ala-tRNA(Ala) + 34 Asn-tRNA(Asn) + 15 Gln-tRNA(Gln) + 39 Gly-tRNA(Gly) + 43 Lys-tRNA(Lys) + 37 Phe-tRNA(Phe) + 15 Pro-tRNA(Pro) + 43 Ser-tRNA(Ser) + 39 Thr-tRNA(Thr) + 27 Asp-tRNA(Asp) + 10 s_0428 + 39 s_0748 -> 2226 H+ + 1113 ADP + 2226 phosphate + 1113 GDP + 35 tRNA(Val), cytoplasmic + 32 tRNA(Ile), cytoplasmic + 48 tRNA(Leu), cytoplasmic + 9 tRNA(Trp), cytoplasmic + 11 tRNA(Met), cytoplasmic + 19 tRNA(His), cytoplasmic + 14 tRNA(Tyr), cytoplasmic + 47 tRNA(Ala), cytoplasmic + 34 tRNA(Asn), cytoplasmic + 15 tRNA(Gln), cytoplasmic + 39 tRNA(Gly), cytoplasmic + 43 tRNA(Lys), cytoplasmic + 37 tRNA(Phe), cytoplasmic + 15 tRNA(Pro), cytoplasmic + 43 tRNA(Ser), cytoplasmic + 39 tRNA(Thr), cytoplasmic + 27 tRNA(Asp), cytoplasmic + KLMA 10763 peptide + 10 s_1583 + 39 s_1591 | cytoplasm | - | - | -
r_KLMA_10771_peptide_translation | 789 ATP + 1578 H2O + 789 GTP + 35 Val-tRNA(Val) + 33 Ile-tRNA(Ile) + 31 Leu-tRNA(Leu) + Trp-tRNA(Trp) + 7 Met-tRNA(Met) + 8 Cys-tRNA(Cys) + 11 His-tRNA(His) + 11 Tyr-tRNA(Tyr) + 29 Ala-tRNA(Ala) + 23 Asn-tRNA(Asn) + 8 Gln-tRNA(Gln) + 25 Gly-tRNA(Gly) + 27 Lys-tRNA(Lys) + 16 Phe-tRNA(Phe) + 10 Pro-tRNA(Pro) + 31 Ser-tRNA(Ser) + 17 Thr-tRNA(Thr) + 28 Asp-tRNA(Asp) + 18 s_0428 + 25 s_0748 -> 1578 H+ + 789 ADP + 1578 phosphate + 789 GDP + 35 tRNA(Val), cytoplasmic + 33 tRNA(Ile), cytoplasmic + 31 tRNA(Leu), cytoplasmic + tRNA(Trp), cytoplasmic + 7 tRNA(Met), cytoplasmic + 8 tRNA(Cys), cytoplasmic + 11 tRNA(His), cytoplasmic + 11 tRNA(Tyr), cytoplasmic + 29 tRNA(Ala), cytoplasmic + 23 tRNA(Asn), cytoplasmic + 8 tRNA(Gln), cytoplasmic + 25 tRNA(Gly), cytoplasmic + 27 tRNA(Lys), cytoplasmic + 16 tRNA(Phe), cytoplasmic + 10 tRNA(Pro), cytoplasmic + 31 tRNA(Ser), cytoplasmic + 17 tRNA(Thr), cytoplasmic + 28 tRNA(Asp), cytoplasmic + KLMA 10771 peptide + 18 s_1583 + 25 s_1591 | cytoplasm | - | - | -
r_KLMA_10772_peptide_translation | 3859 ATP + 7718 H2O + 3859 GTP + 126 Val-tRNA(Val) + 113 Ile-tRNA(Ile) + 251 Leu-tRNA(Leu) + 18 Trp-tRNA(Trp) + 42 Met-tRNA(Met) + 19 Cys-tRNA(Cys) + 43 His-tRNA(His) + 46 Tyr-tRNA(Tyr) + 110 Ala-tRNA(Ala) + 121 Asn-tRNA(Asn) + 91 Gln-tRNA(Gln) + 78 Gly-tRNA(Gly) + 140 Lys-tRNA(Lys) + 62 Phe-tRNA(Phe) + 80 Pro-tRNA(Pro) + 162 Ser-tRNA(Ser) + 108 Thr-tRNA(Thr) + 117 Asp-tRNA(Asp) + 74 s_0428 + 128 s_0748 -> 7718 H+ + 3859 ADP + 7718 phosphate + 3859 GDP + 126 tRNA(Val), cytoplasmic + 113 tRNA(Ile), cytoplasmic + 251 tRNA(Leu), cytoplasmic + 18 tRNA(Trp), cytoplasmic + 42 tRNA(Met), cytoplasmic + 19 tRNA(Cys), cytoplasmic + 43 tRNA(His), cytoplasmic + 46 tRNA(Tyr), cytoplasmic + 110 tRNA(Ala), cytoplasmic + 121 tRNA(Asn), cytoplasmic + 91 tRNA(Gln), cytoplasmic + 78 tRNA(Gly), cytoplasmic + 140 tRNA(Lys), cytoplasmic + 62 tRNA(Phe), cytoplasmic + 80 tRNA(Pro), cytoplasmic + 162 tRNA(Ser), cytoplasmic + 108 tRNA(Thr), cytoplasmic + 117 tRNA(Asp), cytoplasmic + KLMA 10772 peptide + 74 s_1583 + 128 s_1591 | cytoplasm | - | - | -
r_KLMA_10781_peptide_translation | 775 ATP + 1550 H2O + 775 GTP + 20 Val-tRNA(Val) + 34 Ile-tRNA(Ile) + 41 Leu-tRNA(Leu) + 5 Trp-tRNA(Trp) + 9 Met-tRNA(Met) + 8 Cys-tRNA(Cys) + 12 His-tRNA(His) + 12 Tyr-tRNA(Tyr) + 28 Ala-tRNA(Ala) + 22 Asn-tRNA(Asn) + 13 Gln-tRNA(Gln) + 18 Gly-tRNA(Gly) + 20 Lys-tRNA(Lys) + 17 Phe-tRNA(Phe) + 14 Pro-tRNA(Pro) + 30 Ser-tRNA(Ser) + 21 Thr-tRNA(Thr) + 21 Asp-tRNA(Asp) + 16 s_0428 + 26 s_0748 -> 1550 H+ + 775 ADP + 1550 phosphate + 775 GDP + 20 tRNA(Val), cytoplasmic + 34 tRNA(Ile), cytoplasmic + 41 tRNA(Leu), cytoplasmic + 5 tRNA(Trp), cytoplasmic + 9 tRNA(Met), cytoplasmic + 8 tRNA(Cys), cytoplasmic + 12 tRNA(His), cytoplasmic + 12 tRNA(Tyr), cytoplasmic + 28 tRNA(Ala), cytoplasmic + 22 tRNA(Asn), cytoplasmic + 13 tRNA(Gln), cytoplasmic + 18 tRNA(Gly), cytoplasmic + 20 tRNA(Lys), cytoplasmic + 17 tRNA(Phe), cytoplasmic + 14 tRNA(Pro), cytoplasmic + 30 tRNA(Ser), cytoplasmic + 21 tRNA(Thr), cytoplasmic + 21 tRNA(Asp), cytoplasmic + KLMA 10781 peptide + 16 s_1583 + 26 s_1591 | cytoplasm | - | - | -
r_KLMA_10782_peptide_translation | 637 ATP + 1274 H2O + 637 GTP + 14 Val-tRNA(Val) + 26 Ile-tRNA(Ile) + 40 Leu-tRNA(Leu) + 12 Trp-tRNA(Trp) + 8 Met-tRNA(Met) + 5 Cys-tRNA(Cys) + 7 His-tRNA(His) + 18 Tyr-tRNA(Tyr) + 15 Ala-tRNA(Ala) + 8 Asn-tRNA(Asn) + 8 Gln-tRNA(Gln) + 23 Gly-tRNA(Gly) + 15 Lys-tRNA(Lys) + 28 Phe-tRNA(Phe) + 13 Pro-tRNA(Pro) + 21 Ser-tRNA(Ser) + 20 Thr-tRNA(Thr) + 10 Asp-tRNA(Asp) + 11 s_0428 + 16 s_0748 -> 1274 H+ + 637 ADP + 1274 phosphate + 637 GDP + 14 tRNA(Val), cytoplasmic + 26 tRNA(Ile), cytoplasmic + 40 tRNA(Leu), cytoplasmic + 12 tRNA(Trp), cytoplasmic + 8 tRNA(Met), cytoplasmic + 5 tRNA(Cys), cytoplasmic + 7 tRNA(His), cytoplasmic + 18 tRNA(Tyr), cytoplasmic + 15 tRNA(Ala), cytoplasmic + 8 tRNA(Asn), cytoplasmic + 8 tRNA(Gln), cytoplasmic + 23 tRNA(Gly), cytoplasmic + 15 tRNA(Lys), cytoplasmic + 28 tRNA(Phe), cytoplasmic + 13 tRNA(Pro), cytoplasmic + 21 tRNA(Ser), cytoplasmic + 20 tRNA(Thr), cytoplasmic + 10 tRNA(Asp), cytoplasmic + KLMA 10782 peptide + 11 s_1583 + 16 s_1591 | cytoplasm | - | - | -
r_KLMA_10783_peptide_translation | 563 ATP + 1126 H2O + 563 GTP + 32 Val-tRNA(Val) + 13 Ile-tRNA(Ile) + 15 Leu-tRNA(Leu) + 5 Trp-tRNA(Trp) + 7 Met-tRNA(Met) + 4 Cys-tRNA(Cys) + 5 His-tRNA(His) + 13 Tyr-tRNA(Tyr) + 28 Ala-tRNA(Ala) + 14 Asn-tRNA(Asn) + 10 Gln-tRNA(Gln) + 22 Gly-tRNA(Gly) + 21 Lys-tRNA(Lys) + 12 Phe-tRNA(Phe) + 13 Pro-tRNA(Pro) + 18 Ser-tRNA(Ser) + 19 Thr-tRNA(Thr) + 10 Asp-tRNA(Asp) + 4 s_0428 + 16 s_0748 -> 1126 H+ + 563 ADP + 1126 phosphate + 563 GDP + 32 tRNA(Val), cytoplasmic + 13 tRNA(Ile), cytoplasmic + 15 tRNA(Leu), cytoplasmic + 5 tRNA(Trp), cytoplasmic + 7 tRNA(Met), cytoplasmic + 4 tRNA(Cys), cytoplasmic + 5 tRNA(His), cytoplasmic + 13 tRNA(Tyr), cytoplasmic + 28 tRNA(Ala), cytoplasmic + 14 tRNA(Asn), cytoplasmic + 10 tRNA(Gln), cytoplasmic + 22 tRNA(Gly), cytoplasmic + 21 tRNA(Lys), cytoplasmic + 12 tRNA(Phe), cytoplasmic + 13 tRNA(Pro), cytoplasmic + 18 tRNA(Ser), cytoplasmic + 19 tRNA(Thr), cytoplasmic + 10 tRNA(Asp), cytoplasmic + KLMA 10783 peptide + 4 s_1583 + 16 s_1591 | cytoplasm | - | - | -
r_KLMA_10787_peptide_translation | 941 ATP + 1882 H2O + 941 GTP + 43 Val-tRNA(Val) + 30 Ile-tRNA(Ile) + 32 Leu-tRNA(Leu) + 4 Trp-tRNA(Trp) + 9 Met-tRNA(Met) + 5 Cys-tRNA(Cys) + 10 His-tRNA(His) + 20 Tyr-tRNA(Tyr) + 32 Ala-tRNA(Ala) + 25 Asn-tRNA(Asn) + 10 Gln-tRNA(Gln) + 46 Gly-tRNA(Gly) + 41 Lys-tRNA(Lys) + 18 Phe-tRNA(Phe) + 13 Pro-tRNA(Pro) + 27 Ser-tRNA(Ser) + 30 Thr-tRNA(Thr) + 24 Asp-tRNA(Asp) + 15 s_0428 + 36 s_0748 -> 1882 H+ + 941 ADP + 1882 phosphate + 941 GDP + 43 tRNA(Val), cytoplasmic + 30 tRNA(Ile), cytoplasmic + 32 tRNA(Leu), cytoplasmic + 4 tRNA(Trp), cytoplasmic + 9 tRNA(Met), cytoplasmic + 5 tRNA(Cys), cytoplasmic + 10 tRNA(His), cytoplasmic + 20 tRNA(Tyr), cytoplasmic + 32 tRNA(Ala), cytoplasmic + 25 tRNA(Asn), cytoplasmic + 10 tRNA(Gln), cytoplasmic + 46 tRNA(Gly), cytoplasmic + 41 tRNA(Lys), cytoplasmic + 18 tRNA(Phe), cytoplasmic + 13 tRNA(Pro), cytoplasmic + 27 tRNA(Ser), cytoplasmic + 30 tRNA(Thr), cytoplasmic + 24 tRNA(Asp), cytoplasmic + KLMA 10787 peptide + 15 s_1583 + 36 s_1591 | cytoplasm | - | - | -
r_KLMA_10788_peptide_translation | 903 ATP + 1806 H2O + 903 GTP + 29 Val-tRNA(Val) + 51 Ile-tRNA(Ile) + 44 Leu-tRNA(Leu) + 15 Trp-tRNA(Trp) + 17 Met-tRNA(Met) + 14 Cys-tRNA(Cys) + 7 His-tRNA(His) + 24 Tyr-tRNA(Tyr) + 27 Ala-tRNA(Ala) + 21 Asn-tRNA(Asn) + 15 Gln-tRNA(Gln) + 22 Gly-tRNA(Gly) + 21 Lys-tRNA(Lys) + 36 Phe-tRNA(Phe) + 15 Pro-tRNA(Pro) + 29 Ser-tRNA(Ser) + 28 Thr-tRNA(Thr) + 12 Asp-tRNA(Asp) + 11 s_0428 + 13 s_0748 -> 1806 H+ + 903 ADP + 1806 phosphate + 903 GDP + 29 tRNA(Val), cytoplasmic + 51 tRNA(Ile), cytoplasmic + 44 tRNA(Leu), cytoplasmic + 15 tRNA(Trp), cytoplasmic + 17 tRNA(Met), cytoplasmic + 14 tRNA(Cys), cytoplasmic + 7 tRNA(His), cytoplasmic + 24 tRNA(Tyr), cytoplasmic + 27 tRNA(Ala), cytoplasmic + 21 tRNA(Asn), cytoplasmic + 15 tRNA(Gln), cytoplasmic + 22 tRNA(Gly), cytoplasmic + 21 tRNA(Lys), cytoplasmic + 36 tRNA(Phe), cytoplasmic + 15 tRNA(Pro), cytoplasmic + 29 tRNA(Ser), cytoplasmic + 28 tRNA(Thr), cytoplasmic + 12 tRNA(Asp), cytoplasmic + KLMA 10788 peptide + 11 s_1583 + 13 s_1591 | cytoplasm | - | - | -